purine deoxyribonucleosides degradation I in Phenylobacterium zucineum
Subsystem of Phenylobacterium-zucineum (paromita98/RECONSTRUCTION-OF-GENOME-SCALE-METABOLIC-MODEL), a genome-scale metabolic model of Phenylobacterium zucineum. It holds 13 reactions.

1. Adenosine aminohydrolase, EC 3.5.4.4
   H+ + H2O + Adenosine => NH3 + Inosine  (cytosol)
   KEGG R01560; MetaNetX MNXR95432

2. inosine:phosphate alpha-D-ribosyltransferase, EC 2.4.2.1
   Phosphate + Inosine <=> Ribose 1-phosphate + HYXN  (cytosol)
   KEGG R01863; MetaNetX MNXR103347

3. Deoxyinosine:orthophosphate ribosyltransferase, EC 2.4.2.1
   Phosphate + Deoxyinosine <=> HYXN + deoxyribose-1-phosphate  (cytosol)
   KEGG R02748; MetaNetX MNXR103348

4. Deoxyguanosine:orthophosphate ribosyltransferase, EC 2.4.2.1
   Phosphate + Deoxyguanosine <=> Guanine + deoxyribose-1-phosphate  (cytosol)
   KEGG R01969; MetaNetX MNXR103346

5. guanosine:phosphate alpha-D-ribosyltransferase, EC 2.4.2.1
   Phosphate + Guanosine <=> Ribose 1-phosphate + Guanine  (cytosol)
   KEGG R02147; MetaNetX MNXR103345

6. Adenosine:phosphate alpha-D-ribosyltransferase, EC 2.4.2.1
   Phosphate + Adenosine <=> Adenine + Ribose 1-phosphate  (cytosol)
   KEGG R01561; MetaNetX MNXR103343

7. Deoxyadenosine:orthophosphate ribosyltransferase, EC 2.4.2.1
   Phosphate + Deoxyadenosine <=> Adenine + deoxyribose-1-phosphate  (cytosol)
   KEGG R02557; MetaNetX MNXR103344

8. deoxyuridine:orthophosphate 2-deoxy-D-ribosyltransferase, EC 2.4.2.1
   Phosphate + Deoxyuridine <=> Uracil + deoxyribose-1-phosphate  (cytosol)
   KEGG R02484; MetaNetX MNXR97818

9. purine-nucleoside:phosphate ribosyltransferase, EC 2.4.2.1
   Phosphate + Nebularine <=> Ribose 1-phosphate + Purine  (cytosol)
   KEGG R08368; MetaNetX MNXR103350

10. N-Ribosylnicotinamide:orthophosphate ribosyltransferase, EC 2.4.2.1
   Phosphate + N-Ribosylnicotinamide => H+ + Nicotinamide + Ribose 1-phosphate  (cytosol)
   KEGG R02294; MetaNetX MNXR103048

11. Nicotinate D-ribonucleoside:orthophosphate ribosyltransferase, EC 2.4.2.1
   Phosphate + Nicotinate D-ribonucleoside => H+ + Ribose 1-phosphate + Niacin  (cytosol)
   KEGG R02295; MetaNetX MNXR102011

12. Xanthosine:orthophosphate ribosyltransferase, EC 2.4.2.1
   Phosphate + Xanthosine => Ribose 1-phosphate + XAN  (cytosol)
   KEGG R02297; MetaNetX MNXR103349

13. Deoxyadenosine aminohydrolase, EC 3.5.4.4
   H+ + H2O + Deoxyadenosine => NH3 + Deoxyinosine  (cytosol)
   KEGG R02556; MetaNetX MNXR97076